# Biosynthesis of secondary metabolites - Desulfurobacterium thermolithotrophum (part 1 of 2)
KEGG pathway dte01110
Organism: Desulfurobacterium thermolithotrophum (Prokaryotes > Bacteria > Aquificota > Desulfurobacterium)
The steps and any description are KEGG's general ones. This genome's genes are matched to them by orthology.
Only part of this genome's gene assignments is listed here.
Class: Pathway map

Valine/isoleucine biosynthesis, pyruvate => valine / 2-oxobutanoate => isoleucine (module M00019, complete in this genome)
Step 1: Pyruvate <=> (S)-2-Acetolactate. (S)-2-Acetolactate + CO2 <=> 2 Pyruvate (R00226, EC 2.2.1.6). Catalysed by acetolactate synthase I/II/III large subunit: Dester_0609; acetolactate synthase I/III small subunit: Dester_0608.
Step 2: (S)-2-Acetolactate <=> 3-Hydroxy-3-methyl-2-oxobutanoic acid (R05071, EC 1.1.1.86). Catalysed by ketol-acid reductoisomerase: Dester_0607.
Step 3: 3-Hydroxy-3-methyl-2-oxobutanoic acid <=> (R)-2,3-Dihydroxy-3-methylbutanoate. (R)-2,3-Dihydroxy-3-methylbutanoate + NADP+ <=> 3-Hydroxy-3-methyl-2-oxobutanoic acid + NADPH + H+ (R04440, EC 1.1.1.86). Catalysed by ketol-acid reductoisomerase: Dester_0607.
  Alternative to steps 2-3: (S)-2-Acetolactate => (R)-2,3-Dihydroxy-3-methylbutanoate. (R)-2,3-Dihydroxy-3-methylbutanoate + NADP+ <=> (S)-2-Acetolactate + NADPH + H+ (R04439, EC 1.1.1.86). Catalysed by ketol-acid reductoisomerase: Dester_0607.
Step 4: (R)-2,3-Dihydroxy-3-methylbutanoate <=> 3-Methyl-2-oxobutanoic acid. (R)-2,3-Dihydroxy-3-methylbutanoate <=> 3-Methyl-2-oxobutanoic acid + H2O (R04441, EC 4.2.1.9). Catalysed by dihydroxy-acid dehydratase: Dester_0777.
Step 5: 3-Methyl-2-oxobutanoic acid <=> L-Valine. L-Valine + 2-Oxoglutarate <=> 3-Methyl-2-oxobutanoic acid + L-Glutamate (R01214, EC 2.6.1.42). Catalysed by branched-chain amino acid aminotransferase: Dester_0714, Dester_1304.
Step 6: New starting compound: 2-Oxobutanoate <=> (S)-2-Aceto-2-hydroxybutanoate. Pyruvate + 2-Oxobutanoate <=> (S)-2-Aceto-2-hydroxybutanoate + CO2 (R08648, EC 2.2.1.6). Catalysed by acetolactate synthase I/II/III large subunit: Dester_0609; acetolactate synthase I/III small subunit: Dester_0608.
Step 7: (S)-2-Aceto-2-hydroxybutanoate <=> (R)-3-Hydroxy-3-methyl-2-oxopentanoate (R05069, EC 1.1.1.86). Catalysed by ketol-acid reductoisomerase: Dester_0607.
Step 8: (R)-3-Hydroxy-3-methyl-2-oxopentanoate <=> (R)-2,3-Dihydroxy-3-methylpentanoate. (R)-2,3-Dihydroxy-3-methylpentanoate + NADP+ <=> (R)-3-Hydroxy-3-methyl-2-oxopentanoate + NADPH + H+ (R05068, EC 1.1.1.86). Catalysed by ketol-acid reductoisomerase: Dester_0607.
Step 9: (R)-2,3-Dihydroxy-3-methylpentanoate <=> (S)-3-Methyl-2-oxopentanoic acid. (R)-2,3-Dihydroxy-3-methylpentanoate <=> (S)-3-Methyl-2-oxopentanoic acid + H2O (R05070, EC 4.2.1.9). Catalysed by dihydroxy-acid dehydratase: Dester_0777.
Step 10: (S)-3-Methyl-2-oxopentanoic acid <=> L-Isoleucine. L-Isoleucine + 2-Oxoglutarate <=> (S)-3-Methyl-2-oxopentanoic acid + L-Glutamate (R02199, EC 2.6.1.42). Catalysed by branched-chain amino acid aminotransferase: Dester_0714, Dester_1304.

Lysine biosynthesis, DAP aminotransferase pathway, aspartate => lysine (module M00527, complete in this genome)
Step 1: L-Aspartate <=> 4-Phospho-L-aspartate. ATP + L-Aspartate <=> ADP + 4-Phospho-L-aspartate (R00480, EC 2.7.2.4). Catalysed by aspartate kinase: Dester_0231.
Step 2: 4-Phospho-L-aspartate <=> L-Aspartate 4-semialdehyde. L-Aspartate 4-semialdehyde + Orthophosphate + NADP+ <=> 4-Phospho-L-aspartate + NADPH + H+ (R02291, EC 1.2.1.11). Catalysed by aspartate-semialdehyde dehydrogenase: Dester_1175.
Step 3: L-Aspartate 4-semialdehyde <=> (2S,4S)-4-Hydroxy-2,3,4,5-tetrahydrodipicolinate. L-Aspartate 4-semialdehyde + Pyruvate <=> (2S,4S)-4-Hydroxy-2,3,4,5-tetrahydrodipicolinate + H2O (R10147, EC 4.3.3.7). Catalysed by 4-hydroxy-tetrahydrodipicolinate synthase: Dester_0023.
Step 4: (2S,4S)-4-Hydroxy-2,3,4,5-tetrahydrodipicolinate <=> 2,3,4,5-Tetrahydrodipicolinate. 2,3,4,5-Tetrahydrodipicolinate + NAD+ + H2O <=> (2S,4S)-4-Hydroxy-2,3,4,5-tetrahydrodipicolinate + NADH + H+ (R04198, EC 1.17.1.8). Catalysed by 4-hydroxy-tetrahydrodipicolinate reductase: Dester_0025. Alternatively: 2,3,4,5-Tetrahydrodipicolinate + NADP+ + H2O <=> (2S,4S)-4-Hydroxy-2,3,4,5-tetrahydrodipicolinate + NADPH + H+ (R04199, EC 1.17.1.8). Catalysed by 4-hydroxy-tetrahydrodipicolinate reductase: Dester_0025.
Step 5: 2,3,4,5-Tetrahydrodipicolinate <=> LL-2,6-Diaminoheptanedioate. LL-2,6-Diaminoheptanedioate + 2-Oxoglutarate <=> 2,3,4,5-Tetrahydrodipicolinate + L-Glutamate + H2O (R07613, EC 2.6.1.83). Catalysed by LL-diaminopimelate aminotransferase: Dester_0765.
Step 6: LL-2,6-Diaminoheptanedioate <=> meso-2,6-Diaminoheptanedioate (R02735, EC 5.1.1.7). Catalysed by diaminopimelate epimerase: Dester_0439.
Step 7: meso-2,6-Diaminoheptanedioate <=> L-Lysine. meso-2,6-Diaminoheptanedioate <=> L-Lysine + CO2 (R00451, EC 4.1.1.20). Catalysed by diaminopimelate decarboxylase: Dester_0277, Dester_0871.

Tryptophan biosynthesis, chorismate => tryptophan (module M00023, complete in this genome)
Step 1: Chorismate <=> Anthranilate. Chorismate + Ammonia <=> Anthranilate + Pyruvate + H2O (R00985, EC 4.1.3.27). Catalysed by anthranilate synthase component I: Dester_1455; anthranilate synthase component II: Dester_1399. Alternatively: Chorismate + L-Glutamine <=> Anthranilate + Pyruvate + L-Glutamate (R00986, EC 4.1.3.27). Catalysed by anthranilate synthase component I: Dester_1455; anthranilate synthase component II: Dester_1399.
Step 2: Anthranilate <=> N-(5-Phospho-D-ribosyl)anthranilate. N-(5-Phospho-D-ribosyl)anthranilate + Diphosphate <=> Anthranilate + 5-Phospho-alpha-D-ribose 1-diphosphate (R01073, EC 2.4.2.18). Catalysed by anthranilate phosphoribosyltransferase: Dester_0282.
Step 3: N-(5-Phospho-D-ribosyl)anthranilate <=> 1-(2-Carboxyphenylamino)-1-deoxy-D-ribulose 5-phosphate (R03509, EC 5.3.1.24). Catalysed by phosphoribosylanthranilate isomerase: Dester_0587.
Step 4: 1-(2-Carboxyphenylamino)-1-deoxy-D-ribulose 5-phosphate <=> Indoleglycerol phosphate. 1-(2-Carboxyphenylamino)-1-deoxy-D-ribulose 5-phosphate <=> Indoleglycerol phosphate + CO2 + H2O (R03508, EC 4.1.1.48). Catalysed by indole-3-glycerol phosphate synthase: Dester_1462.
Step 5: Indoleglycerol phosphate <=> L-Tryptophan. L-Serine + Indoleglycerol phosphate <=> L-Tryptophan + D-Glyceraldehyde 3-phosphate + H2O (R02722, EC 4.2.1.20). Catalysed by tryptophan synthase alpha chain: Dester_0940; tryptophan synthase beta chain: Dester_0527.

Threonine biosynthesis, aspartate => homoserine => threonine (module M00018, complete in this genome)
Step 1: L-Aspartate <=> 4-Phospho-L-aspartate. Reaction R00480 (Dester_0231), as in step 1 of module M00527.
Step 2: 4-Phospho-L-aspartate <=> L-Aspartate 4-semialdehyde. Reaction R02291 (Dester_1175), as in step 2 of module M00527.
Step 3: L-Aspartate 4-semialdehyde <=> L-Homoserine. L-Homoserine + NAD+ <=> L-Aspartate 4-semialdehyde + NADH + H+ (R01773, EC 1.1.1.3). Catalysed by homoserine dehydrogenase: Dester_0104. Alternatively: L-Homoserine + NADP+ <=> L-Aspartate 4-semialdehyde + NADPH + H+ (R01775, EC 1.1.1.3). Catalysed by homoserine dehydrogenase: Dester_0104.
Step 4: L-Homoserine <=> O-Phospho-L-homoserine. ATP + L-Homoserine <=> ADP + O-Phospho-L-homoserine (R01771, EC 2.7.1.39). Catalysed by homoserine kinase: Dester_1535.
Step 5: O-Phospho-L-homoserine <=> L-Threonine. O-Phospho-L-homoserine + H2O <=> L-Threonine + Orthophosphate (R01466, EC 4.2.3.1). Catalysed by threonine synthase: Dester_0022.

Pantothenate biosynthesis, valine/L-aspartate => pantothenate (module M00119, complete in this genome)
Step 1: L-Valine <=> 3-Methyl-2-oxobutanoic acid. Reaction R01214 (Dester_0714, Dester_1304), as in step 5 of module M00019.
Step 2: 3-Methyl-2-oxobutanoic acid <=> 2-Dehydropantoate. 5,10-Methylenetetrahydrofolate + 3-Methyl-2-oxobutanoic acid + H2O <=> Tetrahydrofolate + 2-Dehydropantoate (R01226, EC 2.1.2.11). Catalysed by 3-methyl-2-oxobutanoate hydroxymethyltransferase: Dester_0331.
Step 3: 2-Dehydropantoate <=> (R)-Pantoate. (R)-Pantoate + NADP+ <=> 2-Dehydropantoate + NADPH + H+ (R02472, EC 1.1.1.169). Catalysed by 2-dehydropantoate 2-reductase: Dester_0793.
Step 4: New starting compound: L-Aspartate <=> beta-Alanine. L-Aspartate <=> beta-Alanine + CO2 (R00489, EC 4.1.1.11). Catalysed by aspartate 1-decarboxylase: Dester_1204.
Step 5: (R)-Pantoate + beta-Alanine <=> Pantothenate. ATP + (R)-Pantoate + beta-Alanine <=> AMP + Diphosphate + Pantothenate (R02473, EC 6.3.2.1). Catalysed by pantoate--beta-alanine ligase: Dester_1271.

Leucine biosynthesis, 2-oxoisovalerate => 2-oxoisocaproate (module M00432, complete in this genome)
Step 1: 3-Methyl-2-oxobutanoic acid + Acetyl-CoA <=> alpha-Isopropylmalate. alpha-Isopropylmalate + CoA <=> Acetyl-CoA + 3-Methyl-2-oxobutanoic acid + H2O (R01213, EC 2.3.3.13). Catalysed by 2-isopropylmalate synthase: Dester_0186, Dester_0230.
Step 2: alpha-Isopropylmalate <=> (2R,3S)-3-Isopropylmalate. alpha-Isopropylmalate <=> 2-Isopropylmaleate + H2O (R03968, EC 4.2.1.33). Catalysed by 3-isopropylmalate/(R)-2-methylmalate dehydratase large subunit: Dester_1381; 3-isopropylmalate/(R)-2-methylmalate dehydratase small subunit: Dester_1172. Then: (2R,3S)-3-Isopropylmalate <=> 2-Isopropylmaleate + H2O (R04001, EC 4.2.1.33). Catalysed by 3-isopropylmalate/(R)-2-methylmalate dehydratase large subunit: Dester_1381; 3-isopropylmalate/(R)-2-methylmalate dehydratase small subunit: Dester_1172.
Step 3: (2R,3S)-3-Isopropylmalate => 4-Methyl-2-oxopentanoate. (2R,3S)-3-Isopropylmalate + NAD+ <=> (2S)-2-Isopropyl-3-oxosuccinate + NADH + H+ (R04426, EC 1.1.1.85). Catalysed by 3-isopropylmalate dehydrogenase: Dester_1173. Then: 4-Methyl-2-oxopentanoate + CO2 <=> (2S)-2-Isopropyl-3-oxosuccinate (R01652). Non-enzymatic.

dTDP-L-Rha biosynthesis, Glc-1P => dTDP-L-Rha (module M00793, complete in this genome)
Step 1: D-Glucose 1-phosphate <=> dTDP-glucose. dTTP + D-Glucose 1-phosphate <=> Diphosphate + dTDP-glucose (R02328, EC 2.7.7.24). Catalysed by glucose-1-phosphate thymidylyltransferase: Dester_1371.
Step 2: dTDP-glucose <=> dTDP-4-oxo-6-deoxy-D-glucose. dTDP-glucose <=> dTDP-4-oxo-6-deoxy-D-glucose + H2O (R06513, EC 4.2.1.46). Catalysed by dTDP-glucose 4,6-dehydratase: Dester_1373.
Step 3: dTDP-4-oxo-6-deoxy-D-glucose <=> dTDP-4-dehydro-beta-L-rhamnose (R06514, EC 5.1.3.13). Catalysed by dTDP-4-dehydrorhamnose 3,5-epimerase: Dester_1372.
Step 4: dTDP-4-dehydro-beta-L-rhamnose <=> dTDP-L-rhamnose. dTDP-L-rhamnose + NADP+ <=> dTDP-4-dehydro-beta-L-rhamnose + NADPH + H+ (R02777, EC 1.1.1.133). Catalysed by dTDP-4-dehydrorhamnose reductase: Dester_1376.

Cysteine biosynthesis, serine => cysteine (module M00021, complete in this genome)
Step 1: L-Serine <=> O-Acetyl-L-serine. L-Serine + Acetyl-CoA <=> O-Acetyl-L-serine + CoA (R00586, EC 2.3.1.30). Catalysed by serine O-acetyltransferase: Dester_0605.
Step 2: O-Acetyl-L-serine + Hydrogen sulfide <=> L-Cysteine. O-Acetyl-L-serine + Hydrogen sulfide <=> L-Cysteine + Acetate (R00897, EC 2.5.1.47). Catalysed by cysteine synthase: Dester_0945.

Histidine biosynthesis, PRPP => histidine (module M00026, partly present)
Step 1: 5-Phospho-alpha-D-ribose 1-diphosphate <=> 1-(5-Phospho-D-ribosyl)-ATP. 1-(5-Phospho-D-ribosyl)-ATP + Diphosphate <=> ATP + 5-Phospho-alpha-D-ribose 1-diphosphate (R01071, EC 2.4.2.17). Catalysed by ATP phosphoribosyltransferase: Dester_0363.
Step 2: 1-(5-Phospho-D-ribosyl)-ATP <=> Phosphoribosyl-AMP. 1-(5-Phospho-D-ribosyl)-ATP + H2O <=> Phosphoribosyl-AMP + Diphosphate (R04035, EC 3.6.1.31). Catalysed by phosphoribosyl-ATP pyrophosphohydrolase: Dester_1102; phosphoribosyl-AMP cyclohydrolase / phosphoribosyl-ATP pyrophosphohydrolase: Dester_1103.
Step 3: Phosphoribosyl-AMP <=> 5-(5-Phospho-D-ribosylaminoformimino)-1-(5-phosphoribosyl)-imidazole-4-carboxamide. Phosphoribosyl-AMP + H2O <=> 5-(5-Phospho-D-ribosylaminoformimino)-1-(5-phosphoribosyl)-imidazole-4-carboxamide (R04037, EC 3.5.4.19). Catalysed by phosphoribosyl-AMP cyclohydrolase / phosphoribosyl-ATP pyrophosphohydrolase: Dester_1103.
Step 4: 5-(5-Phospho-D-ribosylaminoformimino)-1-(5-phosphoribosyl)-imidazole-4-carboxamide <=> N-(5'-Phospho-D-1'-ribulosylformimino)-5-amino-1-(5''-phospho-D-ribosyl)-4-imidazolecarboxamide (R04640, EC 5.3.1.16). Catalysed by phosphoribosylformimino-5-aminoimidazole carboxamide ribotide isomerase: Dester_0026.
Step 5: N-(5'-Phospho-D-1'-ribulosylformimino)-5-amino-1-(5''-phospho-D-ribosyl)-4-imidazolecarboxamide <=> D-erythro-1-(Imidazol-4-yl)glycerol 3-phosphate. N-(5'-Phospho-D-1'-ribulosylformimino)-5-amino-1-(5''-phospho-D-ribosyl)-4-imidazolecarboxamide + L-Glutamine <=> D-erythro-1-(Imidazol-4-yl)glycerol 3-phosphate + 1-(5'-Phosphoribosyl)-5-amino-4-imidazolecarboxamide + L-Glutamate (R04558, EC 4.3.2.10). Catalysed by imidazole glycerol-phosphate synthase subunit HisF: Dester_1476; imidazole glycerol-phosphate synthase subunit HisH: Dester_0812.
Step 6: D-erythro-1-(Imidazol-4-yl)glycerol 3-phosphate <=> 3-(Imidazol-4-yl)-2-oxopropyl phosphate. D-erythro-1-(Imidazol-4-yl)glycerol 3-phosphate <=> 3-(Imidazol-4-yl)-2-oxopropyl phosphate + H2O (R03457, EC 4.2.1.19). Catalysed by imidazoleglycerol-phosphate dehydratase: Dester_1413.
Step 7: 3-(Imidazol-4-yl)-2-oxopropyl phosphate <=> L-Histidinol phosphate. L-Histidinol phosphate + 2-Oxoglutarate <=> 3-(Imidazol-4-yl)-2-oxopropyl phosphate + L-Glutamate (R03243, EC 2.6.1.9). Catalysed by histidinol-phosphate aminotransferase: Dester_0336.
Step 8: L-Histidinol phosphate <=> L-Histidinol. Reaction R03013.
Step 9: L-Histidinol <=> L-Histidinal. L-Histidinol + NAD+ <=> L-Histidinal + NADH + H+ (R03012, EC 1.1.1.23). Catalysed by histidinol dehydrogenase: Dester_0708.
Step 10: L-Histidinal <=> L-Histidine. L-Histidinal + H2O + NAD+ <=> L-Histidine + NADH + H+ (R01163, EC 1.1.1.23). Catalysed by histidinol dehydrogenase: Dester_0708.

Riboflavin biosynthesis, plants and bacteria, GTP => riboflavin/FMN/FAD (module M00125, partly present)
Step 1: GTP <=> 2,5-Diamino-6-(5-phospho-D-ribosylamino)pyrimidin-4(3H)-one. GTP + 4 H2O <=> Formate + 2,5-Diamino-6-(5-phospho-D-ribosylamino)pyrimidin-4(3H)-one + 2 Orthophosphate (R00425, EC 3.5.4.25). Catalysed by 3,4-dihydroxy 2-butanone 4-phosphate synthase / GTP cyclohydrolase II: Dester_0009.
Step 2: 2,5-Diamino-6-(5-phospho-D-ribosylamino)pyrimidin-4(3H)-one <=> 5-Amino-6-(5'-phosphoribosylamino)uracil. 2,5-Diamino-6-(5-phospho-D-ribosylamino)pyrimidin-4(3H)-one + H2O <=> 5-Amino-6-(5'-phosphoribosylamino)uracil + Ammonia (R03459, EC 3.5.4.26). Catalysed by diaminohydroxyphosphoribosylaminopyrimidine deaminase / 5-amino-6-(5-phosphoribosylamino)uracil reductase: Dester_1287.
Step 3: 5-Amino-6-(5'-phosphoribosylamino)uracil <=> 5-Amino-6-(5'-phospho-D-ribitylamino)uracil. 5-Amino-6-(5'-phospho-D-ribitylamino)uracil + NADP+ <=> 5-Amino-6-(5'-phosphoribosylamino)uracil + NADPH + H+ (R03458, EC 1.1.1.193). Catalysed by diaminohydroxyphosphoribosylaminopyrimidine deaminase / 5-amino-6-(5-phosphoribosylamino)uracil reductase: Dester_1287.
Step 4: 5-Amino-6-(5'-phospho-D-ribitylamino)uracil <=> 5-Amino-6-(1-D-ribitylamino)uracil. Reaction R07280.
Step 5: New starting compound: D-Ribulose 5-phosphate <=> L-3,4-Dihydroxybutan-2-one 4-phosphate. D-Ribulose 5-phosphate <=> L-3,4-Dihydroxybutan-2-one 4-phosphate + Formate (R07281, EC 4.1.99.12). Catalysed by 3,4-dihydroxy 2-butanone 4-phosphate synthase / GTP cyclohydrolase II: Dester_0009.
Step 6: 5-Amino-6-(1-D-ribitylamino)uracil + L-3,4-Dihydroxybutan-2-one 4-phosphate <=> 6,7-Dimethyl-8-(D-ribityl)lumazine. 5-Amino-6-(1-D-ribitylamino)uracil + L-3,4-Dihydroxybutan-2-one 4-phosphate <=> 6,7-Dimethyl-8-(D-ribityl)lumazine + 2 H2O + Orthophosphate (R04457, EC 2.5.1.78). Catalysed by 6,7-dimethyl-8-ribityllumazine synthase: Dester_0880.
Step 7: 6,7-Dimethyl-8-(D-ribityl)lumazine <=> Riboflavin. 2 6,7-Dimethyl-8-(D-ribityl)lumazine <=> Riboflavin + 5-Amino-6-(1-D-ribitylamino)uracil (R00066, EC 2.5.1.9). Catalysed by riboflavin synthase: Dester_0595.
Step 8: Riboflavin <=> FMN. ATP + Riboflavin <=> ADP + FMN (R00549, EC 2.7.1.26). Catalysed by riboflavin kinase / FMN adenylyltransferase: Dester_0844.
Step 9: FMN <=> FAD. ATP + FMN <=> Diphosphate + FAD (R00161, EC 2.7.7.2). Catalysed by riboflavin kinase / FMN adenylyltransferase: Dester_0844.

Heme biosynthesis, plants and bacteria, glutamate => heme (module M00121, partly present)
Step 1: L-Glutamate <=> L-Glutamyl-tRNA(Glu). Reaction R05578.
Step 2: L-Glutamyl-tRNA(Glu) <=> (S)-4-Amino-5-oxopentanoate. L-Glutamyl-tRNA(Glu) + NADPH + H+ <=> (S)-4-Amino-5-oxopentanoate + tRNA(Glu) + NADP+ (R04109, EC 1.2.1.70). Catalysed by glutamyl-tRNA reductase: Dester_0554.
Step 3: (S)-4-Amino-5-oxopentanoate <=> 5-Aminolevulinate. 5-Aminolevulinate <=> (S)-4-Amino-5-oxopentanoate (R02272, EC 5.4.3.8). Catalysed by glutamate-1-semialdehyde 2,1-aminomutase: Dester_1412.
Step 4: 5-Aminolevulinate <=> Porphobilinogen. 2 5-Aminolevulinate <=> Porphobilinogen + 2 H2O (R00036, EC 4.2.1.24). Catalysed by porphobilinogen synthase: Dester_0551.
Step 5: Porphobilinogen <=> Hydroxymethylbilane. 4 Porphobilinogen + H2O <=> Hydroxymethylbilane + 4 Ammonia (R00084, EC 2.5.1.61). Catalysed by hydroxymethylbilane synthase: Dester_0553.
Step 6: Hydroxymethylbilane <=> Uroporphyrinogen III. Hydroxymethylbilane <=> Uroporphyrinogen III + H2O (R03165, EC 4.2.1.75). Catalysed by uroporphyrinogen-III synthase: Dester_0552.
Step 7: Uroporphyrinogen III <=> Coproporphyrinogen III. Uroporphyrinogen III <=> Coproporphyrinogen III + 4 CO2 (R03197, EC 4.1.1.37). Catalysed by uroporphyrinogen decarboxylase: Dester_0273.
Step 8: Coproporphyrinogen III <=> Protoporphyrinogen IX. Reaction R03220 or R06895.
Step 9: Protoporphyrinogen IX <=> Protoporphyrin. Protoporphyrinogen IX + 3 Oxygen <=> Protoporphyrin + 3 Hydrogen peroxide (R03222, EC 1.3.3.4). Catalysed by protoporphyrinogen/coproporphyrinogen III oxidase: Dester_0286.
Step 10: Protoporphyrin <=> Heme. Protoporphyrin + Fe2+ <=> Heme + 2 H+ (R00310, EC 4.98.1.1). Catalysed by protoporphyrin/coproporphyrin ferrochelatase: Dester_0287.

C5 isoprenoid biosynthesis, non-mevalonate pathway (module M00096, partly present)
Step 1: D-Glyceraldehyde 3-phosphate + Pyruvate <=> 1-Deoxy-D-xylulose 5-phosphate. Pyruvate + D-Glyceraldehyde 3-phosphate <=> 1-Deoxy-D-xylulose 5-phosphate + CO2 (R05636, EC 2.2.1.7). Catalysed by 1-deoxy-D-xylulose-5-phosphate synthase: Dester_0007.
Step 2: 1-Deoxy-D-xylulose 5-phosphate <=> 2-C-Methyl-D-erythritol 4-phosphate. 2-C-Methyl-D-erythritol 4-phosphate + NADP+ <=> 1-Deoxy-D-xylulose 5-phosphate + NADPH + H+ (R05688, EC 1.1.1.267). Catalysed by 1-deoxy-D-xylulose-5-phosphate reductoisomerase: Dester_0299.
Step 3: 2-C-Methyl-D-erythritol 4-phosphate <=> 4-(Cytidine 5'-diphospho)-2-C-methyl-D-erythritol. 2-C-Methyl-D-erythritol 4-phosphate + CTP <=> 4-(Cytidine 5'-diphospho)-2-C-methyl-D-erythritol + Diphosphate (R05633, EC 2.7.7.60). Catalysed by 2-C-methyl-D-erythritol 4-phosphate cytidylyltransferase: Dester_0701.
Step 4: 4-(Cytidine 5'-diphospho)-2-C-methyl-D-erythritol <=> 2-Phospho-4-(cytidine 5'-diphospho)-2-C-methyl-D-erythritol. 4-(Cytidine 5'-diphospho)-2-C-methyl-D-erythritol + ATP <=> 2-Phospho-4-(cytidine 5'-diphospho)-2-C-methyl-D-erythritol + ADP (R05634, EC 2.7.1.148). Catalysed by 4-diphosphocytidyl-2-C-methyl-D-erythritol kinase: Dester_1440.
Step 5: 2-Phospho-4-(cytidine 5'-diphospho)-2-C-methyl-D-erythritol <=> 2-C-Methyl-D-erythritol 2,4-cyclodiphosphate. 2-Phospho-4-(cytidine 5'-diphospho)-2-C-methyl-D-erythritol <=> 2-C-Methyl-D-erythritol 2,4-cyclodiphosphate + CMP (R05637, EC 4.6.1.12). Catalysed by 2-C-methyl-D-erythritol 2,4-cyclodiphosphate synthase: Dester_0565.
Step 6: 2-C-Methyl-D-erythritol 2,4-cyclodiphosphate <=> 1-Hydroxy-2-methyl-2-butenyl 4-diphosphate. 2-C-Methyl-D-erythritol 2,4-cyclodiphosphate + 2 Reduced ferredoxin <=> 1-Hydroxy-2-methyl-2-butenyl 4-diphosphate + H2O + 2 Oxidized ferredoxin (R08689, EC 1.17.7.1). Catalysed by (E)-4-hydroxy-3-methylbut-2-enyl-diphosphate synthase: Dester_1119. Alternatively: 1-Hydroxy-2-methyl-2-butenyl 4-diphosphate + H2O + Oxidized flavodoxin <=> 2-C-Methyl-D-erythritol 2,4-cyclodiphosphate + Reduced flavodoxin (R10859, EC 1.17.7.3). Catalysed by (E)-4-hydroxy-3-methylbut-2-enyl-diphosphate synthase: Dester_1119.
Step 7: 1-Hydroxy-2-methyl-2-butenyl 4-diphosphate <=> Isopentenyl diphosphate. 1-Hydroxy-2-methyl-2-butenyl 4-diphosphate + 2 Reduced ferredoxin + 2 H+ <=> Isopentenyl diphosphate + 2 Oxidized ferredoxin + H2O (R05884, EC 1.17.7.4). Catalysed by 4-hydroxy-3-methylbut-2-en-1-yl diphosphate reductase: Dester_0033.
Step 8: Isopentenyl diphosphate <=> Dimethylallyl diphosphate. Reaction R01123.

Shikimate pathway, phosphoenolpyruvate + erythrose-4P => chorismate (module M00022, partly present)
Step 1: Phosphoenolpyruvate + D-Erythrose 4-phosphate <=> 2-Dehydro-3-deoxy-D-arabino-heptonate 7-phosphate. Reaction R01826.
Step 2: 2-Dehydro-3-deoxy-D-arabino-heptonate 7-phosphate <=> 3-Dehydroquinate. Reaction R03083.
Step 3: 3-Dehydroquinate <=> 3-Dehydroshikimate. 3-Dehydroquinate <=> 3-Dehydroshikimate + H2O (R03084, EC 4.2.1.10). Catalysed by 3-dehydroquinate dehydratase I: Dester_0556.
Step 4: 3-Dehydroshikimate <=> Shikimate. Shikimate + NADP+ <=> 3-Dehydroshikimate + NADPH + H+ (R02413, EC 1.1.1.25). Catalysed by shikimate dehydrogenase: Dester_1539.
Step 5: Shikimate <=> Shikimate 3-phosphate. ATP + Shikimate <=> ADP + Shikimate 3-phosphate (R02412, EC 2.7.1.71). Catalysed by shikimate kinase: Dester_1059.
Step 6: Shikimate 3-phosphate <=> 5-O-(1-Carboxyvinyl)-3-phosphoshikimate. Phosphoenolpyruvate + Shikimate 3-phosphate <=> Orthophosphate + 5-O-(1-Carboxyvinyl)-3-phosphoshikimate (R03460, EC 2.5.1.19). Catalysed by 3-phosphoshikimate 1-carboxyvinyltransferase: Dester_0712.
Step 7: 5-O-(1-Carboxyvinyl)-3-phosphoshikimate <=> Chorismate. 5-O-(1-Carboxyvinyl)-3-phosphoshikimate <=> Chorismate + Orthophosphate (R01714, EC 4.2.3.5). Catalysed by chorismate synthase: Dester_1309.

Ornithine-ammonia cycle (module M00978, partly present)
Step 1: Ammonia <=> L-Glutamine. ATP + L-Glutamate + Ammonia <=> ADP + Orthophosphate + L-Glutamine (R00253, EC 6.3.1.2). Catalysed by glutamine synthetase: Dester_0926.
Step 2: L-Glutamine <=> Carbamoyl phosphate. 2 ATP + L-Glutamine + HCO3- + H2O <=> 2 ADP + Orthophosphate + L-Glutamate + Carbamoyl phosphate (R00575, EC 6.3.5.5). Catalysed by carbamoyl-phosphate synthase large subunit: Dester_0119, Dester_0872; carbamoyl-phosphate synthase small subunit: Dester_1401.
Step 3: Carbamoyl phosphate <=> L-Citrulline. Carbamoyl phosphate + L-Ornithine <=> Orthophosphate + L-Citrulline (R01398, EC 2.1.3.3). Catalysed by ornithine carbamoyltransferase: Dester_1393.
Step 4: L-Citrulline <=> N-(L-Arginino)succinate. ATP + L-Citrulline + L-Aspartate <=> AMP + Diphosphate + N-(L-Arginino)succinate (R01954, EC 6.3.4.5). Catalysed by argininosuccinate synthase: Dester_1036.
Step 5: N-(L-Arginino)succinate <=> L-Arginine. N-(L-Arginino)succinate <=> Fumarate + L-Arginine (R01086, EC 4.3.2.1). Catalysed by argininosuccinate lyase: Dester_1517.
Step 6: L-Arginine <=> CO2 + Ammonia. Reaction R13308.

C10-C20 isoprenoid biosynthesis, bacteria (module M00364, partly present)
Step 1: Dimethylallyl diphosphate + Isopentenyl diphosphate <=> Geranyl diphosphate. Dimethylallyl diphosphate + Isopentenyl diphosphate <=> Diphosphate + Geranyl diphosphate (R01658, EC 2.5.1.1). Catalysed by geranylgeranyl diphosphate synthase, type II: Dester_0006.
Step 2: Geranyl diphosphate + Isopentenyl diphosphate <=> trans,trans-Farnesyl diphosphate. Geranyl diphosphate + Isopentenyl diphosphate <=> Diphosphate + trans,trans-Farnesyl diphosphate (R02003, EC 2.5.1.10). Catalysed by geranylgeranyl diphosphate synthase, type II: Dester_0006.
Step 3: trans,trans-Farnesyl diphosphate + Isopentenyl diphosphate <=> Geranylgeranyl diphosphate. trans,trans-Farnesyl diphosphate + Isopentenyl diphosphate <=> Diphosphate + Geranylgeranyl diphosphate (R02061, EC 2.5.1.29). Catalysed by geranylgeranyl diphosphate synthase, type II: Dester_0006.

Further reactions
  trans-Anhydromevalonate 5-phosphate <=> Isopentenyl phosphate. trans-Anhydromevalonate 5-phosphate <=> Isopentenyl phosphate + CO2 (R12895, EC 4.1.1.126). Catalysed by flavin prenyltransferase: Dester_0317.
  Glycolate + Oxygen <=> Glyoxylate + Hydrogen peroxide (R00475, EC 1.1.3.15). Catalysed by glycolate dehydrogenase FAD-linked subunit: Dester_0549; glycolate dehydrogenase iron-sulfur subunit: Dester_0175.
  Glycine <=> L-Serine. 5,10-Methylenetetrahydrofolate + Glycine + H2O <=> Tetrahydrofolate + L-Serine (R00945, EC 2.1.2.1). Catalysed by glycine hydroxymethyltransferase: Dester_0839.
  Demethylmenaquinol <=> Menaquinol. Demethylmenaquinol + S-Adenosyl-L-methionine <=> Menaquinol + S-Adenosyl-L-homocysteine (R09736, EC 2.1.1.163). Catalysed by demethylmenaquinone methyltransferase / 2-methoxy-6-polyprenyl-1,4-benzoquinol methylase: Dester_0459.
  4-Hydroxybenzoate + all-trans-Polyprenyl diphosphate <=> 4-Hydroxy-3-polyprenylbenzoate. all-trans-Polyprenyl diphosphate + 4-Hydroxybenzoate <=> 4-Hydroxy-3-polyprenylbenzoate + Diphosphate (R05000, EC 2.5.1.39). Catalysed by 4-hydroxybenzoate polyprenyltransferase: Dester_0734.
  4-Hydroxy-3-polyprenylbenzoate <=> 2-Polyprenylphenol. 2-Polyprenylphenol + CO2 <=> 4-Hydroxy-3-polyprenylbenzoate (R04985, EC 4.1.1.98). Catalysed by 4-hydroxy-3-polyprenylbenzoate decarboxylase: Dester_1419; flavin prenyltransferase: Dester_0317.
  2-Methoxy-6-all-trans-polyprenyl-1,4-benzoquinol <=> 5-Methoxy-2-methyl-3-(all-trans-polyprenyl)benzene-1,4-diol. S-Adenosyl-L-methionine + 2-Methoxy-6-all-trans-polyprenyl-1,4-benzoquinol <=> S-Adenosyl-L-homocysteine + 5-Methoxy-2-methyl-3-(all-trans-polyprenyl)benzene-1,4-diol (R09737, EC 2.1.1.201). Catalysed by demethylmenaquinone methyltransferase / 2-methoxy-6-polyprenyl-1,4-benzoquinol methylase: Dester_0459.
  D-Fructose 6-phosphate <=> D-Mannose 6-phosphate. D-Mannose 6-phosphate <=> D-Fructose 6-phosphate (R00772, EC 5.3.1.8). Catalysed by mannose-1-phosphate guanylyltransferase / mannose-6-phosphate isomerase: Dester_1366.
  D-Mannose 1-phosphate <=> GDP-mannose. GTP + D-Mannose 1-phosphate <=> Diphosphate + GDP-mannose (R00885, EC 2.7.7.13). Catalysed by mannose-1-phosphate guanylyltransferase / mannose-6-phosphate isomerase: Dester_1366.
  Indoleglycerol phosphate <=> Indole. Indoleglycerol phosphate <=> Indole + D-Glyceraldehyde 3-phosphate (R02340, EC 4.2.1.20). Catalysed by tryptophan synthase alpha chain: Dester_0940; tryptophan synthase beta chain: Dester_0527.
  L-Methionine <=> S-Adenosyl-L-methionine. Orthophosphate + Diphosphate + S-Adenosyl-L-methionine <=> ATP + L-Methionine + H2O (R00177, EC 2.5.1.6). Catalysed by S-adenosylmethionine synthetase: Dester_0803.
